E. coli iJR904 (bioasp/meneco-pp): Threonine and Lysine Metabolism
Organism: an organism or community that the file does not name
8 reactions.
The model file names no subsystems; reactions are grouped by the subsystem or pathway that their identifiers have in BiGG, VMH, KEGG or MetaCyc, so a group may be only a fragment of its pathway.

- L-Aspartate 4-semialdehyde + NADP+ + Phosphate ⇌ H+ + NADPH + 4-Phospho-L-aspartate in the cytosol. Aspartate-semialdehyde dehydrogenase (EC 1.2.1.11), no gene assigned.
- asp-L + ATP C10H12N5O13P3 ⇌ ADP C10H12N5O10P2 + 4-Phospho-L-aspartate in the cytosol. Aspartate kinase (EC 2.7.2.4), no gene assigned.
- 26dap-LL ⇌ Meso-2,6-Diaminoheptanedioate in the cytosol. Diaminopimelate epimerase (EC 5.1.1.7), no gene assigned.
- Meso-2,6-Diaminoheptanedioate + H+ → CO2 + lys-L in the cytosol. Diaminopimelate decarboxylase (EC 4.1.1.20), no gene assigned.
- H+ + lys-L → CO2 + 1,5-Diaminopentane in the cytosol. Lysine decarboxylase (EC 4.1.1.18), no gene assigned.
- 2,3-Dihydrodipicolinate + H+ + NADPH → NADP+ + 2,3,4,5-Tetrahydrodipicolinate in the cytosol. Dihydrodipicolinate reductase (NADPH) (EC 1.3.1.26), no gene assigned.
- H2O + Succinyl-CoA + 2,3,4,5-Tetrahydrodipicolinate → N-Succinyl-2-L-amino-6-oxoheptanedioate + CoA in the cytosol. Tetrahydrodipicolinate succinylase (EC 2.3.1.117), no gene assigned.
- H2O + O-Phospho-L-homoserine → thr-L + Phosphate in the cytosol. Threonine synthase (EC 4.2.3.1), no gene assigned.